Histidine metabolism in Companilactobacillus paralimentarius
Subsystem of Lactobacillus paralimentarius strain KACC 16343 (Tjmoutinho/Lactobacillus), a genome-scale metabolic model of Companilactobacillus paralimentarius. It holds 4 reactions and 4 genes.
The model file names no subsystems; reactions are grouped by the subsystem or pathway that their identifiers have in BiGG, VMH, KEGG or MetaCyc, so a group may be only a fragment of its pathway.

1. N-Formyl-L-glutamate amidohydrolase, EC 3.5.1.68
   H2O + N-Formyl-L-glutamate ⇌ L-Glutamate + Formate  (cytosol)
   Genes: 83526_._4_._peg_._1694

2. N-Formimino-L-glutamate formiminohydrolase, EC 3.5.3.8
   L-Glutamate + Formamide → H2O + N-Formimino-L-glutamate  (cytosol)
   Genes: 83526_._4_._peg_._2684

3. 5-Formiminotetrahydrofolate:L-glutamate N-formiminotransferase, EC 2.1.2.5
   L-Glutamate + 5-Formiminotetrahydrofolate ⇌ Tetrahydrofolate + N-Formimino-L-glutamate  (cytosol)
   Genes: 83526_._4_._peg_._2508

4. N-Formyl-L-aspartate amidohydrolase, EC 3.5.1.15, 3.5.1.8
   H2O + N-Formyl-L-aspartate ⇌ L-Aspartate + Formate  (cytosol)
   Genes: 83526_._4_._peg_._1618

Genes: 83526_._4_._peg_._1694, 83526_._4_._peg_._1618, 83526_._4_._peg_._2684, 83526_._4_._peg_._2508